Vitamin C metabolism in Mus musculus
Subsystem of mouse brain-specific GEM (BaloniLab/iMiceBrain), a genome-scale metabolic model of Mus musculus. It holds 7 reactions and 11 genes.

- NADP+ + L-Gulono-1,4-Lactone ⇌ H+ + NADPH + D-Glucurono-6,3-Lactone in the cytoplasm. Glucuronolactone reductase (EC 1.1.1.20), no gene assigned. MetaNetX MNXR100269.
- 2 H2O + NAD+ + D-Glucurono-6,3-Lactone → 3 H+ + NADH + D-Glucarate in the cytoplasm. D-Glucuronolactone:NAD+ oxidoreductase (EC 1.2.1.3), encoded by Aldh9a1 or Aldh1a3 or Aldh3a2 or Aldh1a2 or Aldh3a1 or Aldh1a1 or Aldh3b1 or Aldh3b3 or Aldh3b2. MetaNetX MNXR100148.
- H+ + D-Glucuronate ⇌ H2O + D-Glucurono-6,3-Lactone in the endoplasmic Reticulum. Uronolactonase, endoplasmic reticulum (EC 3.1.1.19), no gene assigned. MetaNetX MNXR105169.
- Monodehydroascorbate → Dehydroascorbide in the cytoplasm. RE2898C, no gene assigned.
- NADPH + Dehydroascorbide → NADP+ + L-Ascorbate in the cytoplasm. Dehydroascorbate Reductase, encoded by Glrx or Glrx2.
- 3 H+ + 2 Superoxide + L-Ascorbate → 2 Hydrogen Peroxide + Dehydroascorbide in the cytoplasm. Ascorbic Acid Oxidase, no gene assigned.
- 2 Reduced Glutathione + Dehydroascorbide → H+ + L-Ascorbate + Glutathione Disulfide (Oxidized Glutathione) in the cytoplasm. Dehydroascorbate oxidoreductase, no gene assigned.

Genes: Aldh9a1, Aldh1a3, Aldh3a2, Aldh1a2, Aldh3a1, Aldh1a1, Aldh3b1, Aldh3b3, Aldh3b2, Glrx, Glrx2